One subsystem of phaeogem Ectocarpus sp6 SP, a genome-scale metabolic model of Ectocarpus: 12 reactions and 48 genes.

reaction | equation | compartment | EC | gene rule | PMID
1,6-Diphosphofructose aldolase | β-D-fructofuranose 1,6-bisphosphate <-> glycerone phosphate + D-glyceraldehyde 3-phosphate | cytosol | - | (Ecto_sp6_S_contig104_961_1) or (Ecto_sp6_S_contig115_1728_1) or (Ecto_sp6_S_contig10_429_1) or (Ecto_sp6_S_contig41_11887_1) or (Ecto_sp6_S_contig64_15276_1) or (Ecto_sp6_S_contig39_11072_1) or (Ecto_sp6_S_contig9_18157_1) or (Ecto_sp6_S_contig23_7218_1) or (Ecto_sp6_S_contig27_8200_1) | -
Sedoheptulose 1,7-bisphosphate D-glyceraldehyde-3-phosphate-lyase | D-sedoheptulose 1,7-bisphosphate <-> glycerone phosphate + D-erythrose 4-phosphate | cytosol | - | (Ecto_sp6_S_contig39_11072_1) or (Ecto_sp6_S_contig41_11887_1) or (Ecto_sp6_S_contig9_18157_1) or (Ecto_sp6_S_contig64_15276_1) or (Ecto_sp6_S_contig27_8200_1) or (Ecto_sp6_S_contig104_961_1) or (Ecto_sp6_S_contig10_429_1) or (Ecto_sp6_S_contig23_7218_1) or (Ecto_sp6_S_contig115_1728_1) | -
D-Glyceraldehyde-3-phosphate ketol-isomerase | D-glyceraldehyde 3-phosphate <-> glycerone phosphate | cytosol | - | (Ecto_sp6_S_contig5_13169_1) or (Ecto_sp6_S_contig43_12181_1) or (Ecto_sp6_S_contig71_16279_1) or (Ecto_sp6_S_contig413_12010_1) or (Ecto_sp6_S_contig413_12010_1 and Ecto_sp6_S_contig5_13169_1) or (Ecto_sp6_S_contig20_6304_1 and Ecto_sp6_S_contig20_6305_1 and Ecto_sp6_S_contig85_17681_1) or (Ecto_sp6_S_contig46_12717_1 and Ecto_sp6_S_contig7_16045_1) | -
D-Fructose 6-phosphate:D-glyceraldehyde-3-phosphate glycolaldehyde transferase | D-erythrose 4-phosphate + D-xylulose 5-phosphate <-> β-D-fructofuranose 6-phosphate + D-glyceraldehyde 3-phosphate | cytosol | - | (Ecto_sp6_S_contig4_11468_1) or (Ecto_sp6_S_contig10_638_1) or (Ecto_sp6_S_contig10_651_1) or (Ecto_sp6_S_contig17_4926_1) or (Ecto_sp6_S_contig82_17415_1 and Ecto_sp6_S_contig82_17414_1) | -
Sedoheptulose-7-phosphate:D-glyceraldehyde-3-phosphate | D-sedoheptulose 7-phosphate + D-glyceraldehyde 3-phosphate <-> D-ribose 5-phosphate + D-xylulose 5-phosphate | cytosol | - | (Ecto_sp6_S_contig4_11468_1) or (Ecto_sp6_S_contig10_638_1) or (Ecto_sp6_S_contig10_651_1) or (Ecto_sp6_S_contig17_4926_1) or (Ecto_sp6_S_contig82_17415_1 and Ecto_sp6_S_contig82_17414_1) | -
D-Ribose-5-phosphate ketol-isomerase | D-ribose 5-phosphate <-> D-ribulose 5-phosphate | cytosol | - | (Ecto_sp6_S_contig65_15435_1) or (Ecto_sp6_S_contig100_696_1) or (Ecto_sp6_S_contig16_4586_1) | -
ATP:D-ribulose-5-phosphate 1-phosphotransferase | D-ribulose 5-phosphate + ATP <-> H+ + D-ribulose-1,5-bisphosphate + ADP | cytosol | - | Ecto_sp6_S_contig3_9108_1 | -
D-Ribulose 1,5-bisphosphate carboxy-lyase (dimerizing) | D-ribulose-1,5-bisphosphate + CO2 + H2O -> 2 3-phospho-D-glycerate + 2 H+ | cytosol | - | (Ecto_sp6_S_contig177_5090_1 and Ecto_sp6_S_contig202_6362_1) or (Ecto_sp6_S_contig202_6362_1) | -
ATP:3-phospho-D-glycerate 1-phosphotransferase | 3-phospho-D-glycerate + ATP <-> 3-phospho-D-glyceroyl phosphate + ADP | cytosol | - | (Ecto_sp6_S_contig85_17681_1) or (Ecto_sp6_S_contig7_16045_1) or (Ecto_sp6_S_contig46_12717_1) or (Ecto_sp6_S_contig9_18250_1) or (Ecto_sp6_S_contig21_6532_1) or (Ecto_sp6_S_contig39_11115_1) or (Ecto_sp6_S_contig263_8068_1 and Ecto_sp6_S_contig3_8855_1) or (Ecto_sp6_S_contig20_6305_1) or (Ecto_sp6_S_contig88_17865_1) or (Ecto_sp6_S_contig20_6305_1 and Ecto_sp6_S_contig20_6304_1) or (Ecto_sp6_S_contig46_12717_1 and Ecto_sp6_S_contig7_16045_1) or (Ecto_sp6_S_contig88_17866_1 and Ecto_sp6_S_contig88_17865_1) or (Ecto_sp6_S_contig88_17866_1) or (Ecto_sp6_S_contig20_6304_1 and Ecto_sp6_S_contig20_6305_1 and Ecto_sp6_S_contig85_17681_1) | -
D-Ribulose-5-phosphate 3-epimerase | D-ribulose 5-phosphate <-> D-xylulose 5-phosphate | cytosol | - | (Ecto_sp6_S_contig137_3301_1) or (Ecto_sp6_S_contig3_9110_1) | -
D-fructose 1,6-diphosphatase | β-D-fructofuranose 1,6-bisphosphate + H2O -> β-D-fructofuranose 6-phosphate + phosphate | cytosol | - | (Ecto_sp6_S_contig121_2301_1) or (Ecto_sp6_S_contig45_12550_1) or (Ecto_sp6_S_contig1_288_1) or (Ecto_sp6_S_contig32_9644_1) or (Ecto_sp6_S_contig118_1871_1) or (Ecto_sp6_S_contig12_2195_1) or (Ecto_sp6_S_contig12_2195_1 and Ecto_sp6_S_contig33_9974_1 and Ecto_sp6_S_contig45_12550_1 and Ecto_sp6_S_contig32_9644_1) or (Ecto_sp6_S_contig33_9975_1) or (Ecto_sp6_S_contig47_12806_1) or (Ecto_sp6_S_contig33_9974_1) | -
Sedoheptulose 1,7-bisphosphate 1-phosphohydrolase | H2O + D-sedoheptulose 1,7-bisphosphate -> D-sedoheptulose 7-phosphate + phosphate | cytosol | - | (Ecto_sp6_S_contig118_1871_1) or (Ecto_sp6_S_contig47_12806_1) or (Ecto_sp6_S_contig118_1871_1 and Ecto_sp6_S_contig47_12806_1) | -

Genes: Ecto_sp6_S_contig4_11468_1, Ecto_sp6_S_contig10_638_1, Ecto_sp6_S_contig10_651_1, Ecto_sp6_S_contig17_4926_1, Ecto_sp6_S_contig82_17415_1, Ecto_sp6_S_contig82_17414_1, Ecto_sp6_S_contig104_961_1, Ecto_sp6_S_contig115_1728_1, Ecto_sp6_S_contig10_429_1, Ecto_sp6_S_contig41_11887_1, Ecto_sp6_S_contig64_15276_1, Ecto_sp6_S_contig39_11072_1, Ecto_sp6_S_contig9_18157_1, Ecto_sp6_S_contig23_7218_1, Ecto_sp6_S_contig27_8200_1, Ecto_sp6_S_contig121_2301_1, Ecto_sp6_S_contig45_12550_1, Ecto_sp6_S_contig1_288_1, Ecto_sp6_S_contig32_9644_1, Ecto_sp6_S_contig118_1871_1, Ecto_sp6_S_contig12_2195_1, Ecto_sp6_S_contig33_9974_1, Ecto_sp6_S_contig33_9975_1, Ecto_sp6_S_contig47_12806_1, Ecto_sp6_S_contig85_17681_1, Ecto_sp6_S_contig7_16045_1, Ecto_sp6_S_contig46_12717_1, Ecto_sp6_S_contig9_18250_1, Ecto_sp6_S_contig21_6532_1, Ecto_sp6_S_contig39_11115_1, Ecto_sp6_S_contig263_8068_1, Ecto_sp6_S_contig3_8855_1, Ecto_sp6_S_contig20_6305_1, Ecto_sp6_S_contig88_17865_1, Ecto_sp6_S_contig20_6304_1, Ecto_sp6_S_contig88_17866_1, Ecto_sp6_S_contig3_9108_1, Ecto_sp6_S_contig65_15435_1, Ecto_sp6_S_contig100_696_1, Ecto_sp6_S_contig16_4586_1, Ecto_sp6_S_contig177_5090_1, Ecto_sp6_S_contig202_6362_1, Ecto_sp6_S_contig137_3301_1, Ecto_sp6_S_contig3_9110_1, Ecto_sp6_S_contig5_13169_1, Ecto_sp6_S_contig43_12181_1, Ecto_sp6_S_contig71_16279_1, Ecto_sp6_S_contig413_12010_1

Subsystem: Calvin-Benson-Bassham cycle